# Cardiolipin Biosynthesis CL(16:1(9Z)/18:1(11Z)/18:2(9Z,12Z)/18:2(9Z,12Z)) (SMP0077865, PW078881)

Organism: Bos taurus
Category: Metabolite Pathway / Metabolic
Propagated by homology from SMP0027667

## Summary
Cardiolipin (CL) is an important component of the inner mitochondrial membrane where it constitutes about 20% of the total lipid composition. It is essential for the optimal function of numerous enzymes that are involved in mitochondrial energy metabolism. (Wikipedia) Cardiolipin biosynthesis occurs mainly in the mitochondria, but there also exists an alternative synthesis route for CDP-diacylglycerol that takes place in the endoplasmic reticulum. This second route may supplement this pathway. All membrane-localized enzymes are coloured dark green in the image. First, dihydroxyacetone phosphate (or glycerone phosphate) from glycolysis is used by the cytosolic enzyme glycerol-3-phosphate dehydrogenase [NAD(+)] to synthesize sn-glycerol 3-phosphate. Second, the mitochondrial outer membrane enzyme glycerol-3-phosphate acyltransferase esterifies an acyl-group to the sn-1 position of sn-glycerol 3-phosphate to form 1-acyl-sn-glycerol 3-phosphate (lysophosphatidic acid or LPA). Third, the enzyme 1-acyl-sn-glycerol-3-phosphate acyltransferase converts LPA into phosphatidic acid (PA or 1,2-diacyl-sn-glycerol 3-phosphate) by esterifying an acyl-group to the sn-2 position of the glycerol backbone. PA is then transferred to the inner mitochondrial membrane to continue cardiolipin synthesis. Fourth, magnesium-dependent phosphatidate cytidylyltransferase catalyzes the conversion of PA into CDP-diacylglycerol. Fifth, CDP-diacylglycerol--glycerol-3-phosphate 3-phosphatidyltransferase synthesizes phosphatidylglycerophosphate (PGP). Sixth, phosphatidylglycerophosphatase and protein-tyrosine phosphatase dephosphorylates PGP to form phosphatidylglycerol (PG). Last, cardiolipin synthase catalyzes the synthesis of cardiolipin by transferring a phosphatidyl group from a second CDP-diacylglycerol to PG. It requires a divalent metal cation cofactor.

## Proteins
Glycerol-3-phosphate dehydrogenase [NAD(+)], cytoplasmic (GPD1, Q5EA88); Phosphatidate cytidylyltransferase 2 (CDS2, A0JNC1); Dihydroxyacetone phosphate acyltransferase (GNPAT, A4IF87); CDP-diacylglycerol--glycerol-3-phosphate 3-phosphatidyltransferase, mitochondrial (PGS1, Q2KJ28); CRLS1 protein (CRLS1, A5PJS7); Protein tyrosine phosphatase, mitochondrial 1 (PTPMT1, Q2NKZ7); 1-acyl-sn-glycerol-3-phosphate acyltransferase delta (AGPAT4, Q5E9R2)

## Metabolites
CDP-DG(16:1(9Z)/18:1(11Z)); CDP-DG(18:2(9Z,12Z)/18:2(9Z,12Z)); CL(16:1(9Z)/18:1(11Z)/18:2(9Z,12Z)/18:2(9Z,12Z)); Coenzyme A; Cytidine monophosphate; Cytidine triphosphate; Dihydroxyacetone phosphate; Glycerol 3-phosphate; Hydrogen Ion; LPA(16:1(9Z)/0:0); NAD; NADH; PA(16:1(9Z)/18:1(11Z)); PG(16:1(9Z)/18:1(11Z)); PGP(16:1(9Z)/18:1(11Z)); Palmitoleyl-CoA; Phosphate; Pyrophosphate; Water; cis-Vaccenoyl-CoA

## Reactions
1. NADH + Dihydroxyacetone phosphate + Hydrogen Ion => NAD + Glycerol 3-phosphate; enzyme: Glycerol-3-phosphate dehydrogenase [NAD(+)], cytoplasmic (GPD1)
2. Palmitoleyl-CoA + Glycerol 3-phosphate => Coenzyme A + LPA(16:1(9Z)/0:0); enzyme: Dihydroxyacetone phosphate acyltransferase (GNPAT)
3. LPA(16:1(9Z)/0:0) + cis-Vaccenoyl-CoA => Coenzyme A + PA(16:1(9Z)/18:1(11Z)); enzyme: 1-acyl-sn-glycerol-3-phosphate acyltransferase delta (AGPAT4)
4. Transport: PA(16:1(9Z)/18:1(11Z)) [Mitochondrial Outer Membrane] => PA(16:1(9Z)/18:1(11Z)) [Mitochondrial Inner Membrane]
5. PA(16:1(9Z)/18:1(11Z)) + Cytidine triphosphate => CDP-DG(16:1(9Z)/18:1(11Z)) + Pyrophosphate; enzyme: Phosphatidate cytidylyltransferase 2 (CDS2); EC 2.7.7.41
6. CDP-DG(16:1(9Z)/18:1(11Z)) + Glycerol 3-phosphate => Cytidine monophosphate + PGP(16:1(9Z)/18:1(11Z)); enzyme: CDP-diacylglycerol--glycerol-3-phosphate 3-phosphatidyltransferase, mitochondrial (PGS1); EC 2.7.8.5
7. Water + PGP(16:1(9Z)/18:1(11Z)) => PG(16:1(9Z)/18:1(11Z)) + Phosphate; enzyme: Protein tyrosine phosphatase, mitochondrial 1 (PTPMT1)
8. CDP-DG(18:2(9Z,12Z)/18:2(9Z,12Z)) + PG(16:1(9Z)/18:1(11Z)) => Cytidine monophosphate + CL(16:1(9Z)/18:1(11Z)/18:2(9Z,12Z)/18:2(9Z,12Z)); enzyme: CRLS1 protein (CRLS1)

## Linked pathways
Glycolysis via Dihydroxyacetone phosphate

## References
PMID 22409430, PMID 16305752, PMID 19393038